# Novobiocin biosynthesis - Campylobacter lari RM16701
KEGG pathway clr00401
Organism: Campylobacter lari RM16701 (Prokaryotes > Bacteria > Campylobacterota > Campylobacter)
The steps and any description are KEGG's general ones. This genome's genes are matched to them by orthology.
Class: Metabolism > Biosynthesis of other secondary metabolites

Reactions:
L-Tyrosine <=> 3-(4-Hydroxyphenyl)pyruvate. L-Tyrosine + 2-Oxoglutarate <=> 3-(4-Hydroxyphenyl)pyruvate + L-Glutamate (R00734, EC 2.6.1.1, 2.6.1.9). Catalysed by aspartate aminotransferase: aspB (UPTC16701_0583); histidinol-phosphate aminotransferase: hisC (UPTC16701_1326).
Prephenate => 3-(4-Hydroxyphenyl)pyruvate. Prephenate + NAD+ <=> 3-(4-Hydroxyphenyl)pyruvate + CO2 + NADH + H+ (R01728, EC 1.3.1.12). Catalysed by prephenate dehydrogenase: tyrA (UPTC16701_0222).
